De Novo Triacylglycerol Biosynthesis TG(10:0/14:0/i-24:0) (SMP0031768, PW032667)

Organism: Homo sapiens
Category: Metabolic

Steps:
1. NADH + Dihydroxyacetone phosphate + Hydrogen Ion => NAD + Glycerol 3-phosphate; catalyst: Glycerol-3-phosphate dehydrogenase [NAD(+)], cytoplasmic (GPD1)
2. Decanoyl-CoA + Glycerol 3-phosphate => Coenzyme A + LPA(10:0/0:0); catalyst: Glycerol-3-phosphate acyltransferase 1, mitochondrial (GPAM)
3. LPA(10:0/0:0) + Tetradecanoyl-CoA => Coenzyme A + PA(10:0/14:0); catalyst: 1-acyl-sn-glycerol-3-phosphate acyltransferase alpha (AGPAT1)
4. PA(10:0/14:0) + Water => DG(10:0/14:0/0:0) + Phosphate; catalyst: Phosphatidate phosphatase LPIN1 (LPIN1)
5. Isotetracosanoyl-CoA + DG(10:0/14:0/0:0) => Coenzyme A + TG(10:0/14:0/i-24:0); catalyst: Diacylglycerol O-acyltransferase 1 (DGAT1)

Linked pathways:
Glycolysis via Dihydroxyacetone phosphate

Proteins:
Glycerol-3-phosphate acyltransferase 1, mitochondrial (GPAM, Q9HCL2); Glycerol-3-phosphate dehydrogenase [NAD(+)], cytoplasmic (GPD1, P21695); 1-acyl-sn-glycerol-3-phosphate acyltransferase alpha (AGPAT1, Q99943); Diacylglycerol O-acyltransferase 1 (DGAT1, O75907); Phosphatidate phosphatase LPIN1 (LPIN1, Q14693)

Metabolites:
Coenzyme A; DG(10:0/14:0/0:0); Decanoyl-CoA; Dihydroxyacetone phosphate; Glycerol 3-phosphate; Hydrogen Ion; Isotetracosanoyl-CoA; LPA(10:0/0:0); NAD; NADH; PA(10:0/14:0); Phosphate; TG(10:0/14:0/i-24:0); Tetradecanoyl-CoA; Water

Description:
A triglyceride (TG, triacylglycerol, TAG, or triacylglyceride) is an ester derived from glycerol and three fatty acids. Triglycerides are the main constituents of body fat in humans and other animals, as well as vegetable fat. They are also present in the blood to enable the bidirectional transference of adipose fat and blood glucose from the liver, and are a major component of human skin oils. (Wikipedia) De novo biosynthesis of triglycerides is also known as the phosphatidic acid pathway, and it is mainly associated with the liver and adipose tissue. All membrane-localized enzymes are coloured dark green in the image. First, dihydroxyacetone phosphate (or glycerone phosphate) from glycolysis is used by the cytosolic enzyme glycerol-3-phosphate dehydrogenase [NAD(+)] to synthesize sn-glycerol 3-phosphate. Second, the mitochondrial outer membrane enzyme glycerol-3-phosphate acyltransferase esterifies an acyl-group to the sn-1 position of sn-glycerol 3-phosphate to form 1-acyl-sn-glycerol 3-phosphate (lysophosphatidic acid or LPA). The next three steps are localized to the endoplasmic reticulum membrane. The enzyme 1-acyl-sn-glycerol-3-phosphate acyltransferase converts LPA into phosphatidic acid (1,2-diacyl-sn-glycerol 3-phosphate) by esterifying an acyl-group to the sn-2 position of the glycerol backbone. Next, magnesium-dependent phosphatidate phosphatase catalyzes the conversion of phosphatidic acid into diacylglycerol. Last, the enzyme diacylglycerol O-acyltransferase synthesizes triacylglycerol from diacylglycerol and a fatty acyl-CoA.

References:
PMID 18238778, PMID 21873652, PMID 16214399, PMID 8944226, PMID 24549054, PMID 7772607, PMID 14702039, PMID 17974005